One subsystem of The Consensus Genome-Scale Metabolic Model of Yeast (hongzhonglu/digital_cell_course), a genome-scale metabolic model of Saccharomyces cerevisiae S288C: 9 reactions and 6 genes.

- 5'-phosphoribosyl-5-aminoimidazole -> 4-amino-5-hydroxymethyl-2-methylpyrimidine + glycolaldehyde + H+ + phosphate in the cytoplasm. 4-amino-5-hydroxymethyl-2-methylpyrimidine synthetase, encoded by THI5. model.S(601,2491) curated (PR #222)
- 4-amino-5-hydroxymethyl-2-methylpyrimidine + ATP -> 4-amino-2-methyl-5-phosphomethylpyrimidine + ADP + H+ in the cytoplasm. hydroxymethylpyrimidine kinase (ATP) (EC 2.7.1.49, 2.7.4.7), encoded by THI20 or THI21 or THI22.
- 4-amino-2-methyl-5-phosphomethylpyrimidine + ATP -> 4-amino-2-methyl-5-diphosphomethylpyrimidine + ADP in the cytoplasm. phosphomethylpyrimidine kinase (EC 2.7.1.49, 2.7.4.7), encoded by THI20 or THI21 or THI22. PMID 10383756.
- 4-amino-2-methyl-5-diphosphomethylpyrimidine + 4-methyl-5-(2-phosphonooxyethyl)thiazole + H+ -> diphosphate + TMP in the cytoplasm. thiamine-phosphate diphosphorylase (EC 2.5.1.3, 2.7.1.50), encoded by THI6.
- ATP + TMP -> ADP + TDP in the cytoplasm. thiamine-phosphate kinase, no gene assigned.
- H2O + thiamine -> 4-amino-5-hydroxymethyl-2-methylpyrimidine + 5-(2-hydroxyethyl)-4-methylthiazole + H+ in the cytoplasm. thiaminase, no gene assigned.
- H+ + L-cysteine + L-glycine + O-acetyl-L-homoserine + ribose-5-phosphate -> 4-methyl-5-(2-phosphonooxyethyl)thiazole + acetate + ammonium + carbon dioxide + gamma-aminobutyrate + 3 H2O + pyruvate in the cytoplasm. thiazole phosphate synthesis (ribose 5-phosphate), no gene assigned.
- D-xylulose 5-phosphate + H+ + L-cysteine + L-glycine + O-acetyl-L-homoserine -> 4-methyl-5-(2-phosphonooxyethyl)thiazole + acetate + ammonium + carbon dioxide + gamma-aminobutyrate + 3 H2O + pyruvate in the cytoplasm. thiazole phosphate synthesis (xylulose 5-phosphate), no gene assigned.
- farnesyl diphosphate + H2O -> diphosphate + farnesol in the cytoplasm. farnesyl diphosphatase (EC 3.1.7.6), encoded by PHO8. New rxns from databases curation (PR #304)

Genes: THI20, THI21, THI22, THI6, THI5, PHO8

Subsystem: Thiamine metabolism